Central Metabolism in Acidipropionibacterium jensenii DSM 20535
Subsystem of EMBL GEMs Acidipropionibacterium jensenii DSM 20535, a genome-scale metabolic model of Acidipropionibacterium jensenii DSM 20535. It holds 6 reactions and 9 genes.
The model file names no subsystems; reactions are grouped by the subsystem or pathway that their identifiers have in BiGG, VMH, KEGG or MetaCyc, so a group may be only a fragment of its pathway.

1. Isobutyryl-CoA mutase, EC 5.4.99.13
   Butanoyl-CoA ⇌ Isobutyryl-CoA  (cytosol)

2. Inositol 2-dehydrogenase, EC 1.1.1.18
   Myo-Inositol + NAD+ → H+ + NADH + 2-Inosose  (cytosol)
   Genes: WP_028703367.1 or WP_028703475.1 or WP_028703619.1

3. 3-oxoacid CoA-transferase (Succinyl-CoA: acetoacetate), EC 2.8.3.5
   Acetoacetate + Succinyl-CoA → Acetoacetyl-CoA + Succinate  (cytosol)
   Genes: FEZ32_RS11175 [WP_028702465_1]

4. Fumarate reductase / succinate dehydrogenase (irreversible) (periplasmic, membrane potential dissipating)
   Menaquinone 8 [cytosol] + Succinate [cytosol] + 2 H+ [periplasm] → Fumarate [cytosol] + 2 H+ [cytosol] + Menaquinol 8 [cytosol]
   Genes: WP_028702392.1 and FEZ32_RS09880 [WP_028702393_1] and WP_084149226.1

5. Pyruvate synthase
   CoA + Pyruvate + Ferredoxin (oxidized form 4:2) → Acetyl-CoA + CO2 + H+ + Ferredoxin (reduced form 4:2)  (cytosol)
   Genes: nifJ [WP_028703573_1]

6. Pyruvate,phosphate dikinase., EC 2.7.9.1
   ATP + Phosphate + Pyruvate → AMP + H+ + Phosphoenolpyruvate + Diphosphate  (cytosol)
   Genes: ppdK [WP_028703810_1]